Microbial metabolism in diverse environments - Fusobacterium gonidiaformans
KEGG pathway fgo01120
Organism: Fusobacterium gonidiaformans (Prokaryotes > Bacteria > Fusobacteriota > Fusobacterium)
Derived from the reference map by orthology, which does not show that the pathway is active here.
Class: Pathway map

Phosphate acetyltransferase-acetate kinase pathway, acetyl-CoA => acetate (module M00579, complete in this genome)
1) Acetyl-CoA <=> Acetyl phosphate. Acetyl-CoA + Orthophosphate <=> CoA + Acetyl phosphate (R00230, EC 2.3.1.8). Catalysed by phosphate acetyltransferase: pta (C4N16_07985).
2) Acetyl phosphate <=> Acetate. ATP + Acetate <=> ADP + Acetyl phosphate (R00315, EC 2.7.2.1). Catalysed by acetate kinase: C4N16_07980.

Reductive pentose phosphate cycle (Calvin cycle) (module M00165, partly present)
1) CO2 + D-Ribulose 1,5-bisphosphate <=> 3-Phospho-D-glycerate. Reaction R00024. No gene is listed for this step.
2) 3-Phospho-D-glycerate <=> 3-Phospho-D-glyceroyl phosphate. ATP + 3-Phospho-D-glycerate <=> ADP + 3-Phospho-D-glyceroyl phosphate (R01512, EC 2.7.2.3). Catalysed by phosphoglycerate kinase: pgk (C4N16_08165).
3) 3-Phospho-D-glyceroyl phosphate <=> D-Glyceraldehyde 3-phosphate. D-Glyceraldehyde 3-phosphate + Orthophosphate + NAD+ <=> 3-Phospho-D-glyceroyl phosphate + NADH + H+ (R01061, EC 1.2.1.12). Catalysed by glyceraldehyde 3-phosphate dehydrogenase (phosphorylating): gap (C4N16_08170).
4) D-Glyceraldehyde 3-phosphate <=> Glycerone phosphate (R01015, EC 5.3.1.1). Catalysed by triosephosphate isomerase (TIM): C4N16_03135.
5) D-Glyceraldehyde 3-phosphate + Glycerone phosphate <=> D-Fructose 1,6-bisphosphate. D-Fructose 1,6-bisphosphate <=> Glycerone phosphate + D-Glyceraldehyde 3-phosphate (R01068, EC 4.1.2.13). Catalysed by fructose-bisphosphate aldolase, class II: fba (C4N16_07880).
6) D-Fructose 1,6-bisphosphate <=> D-Fructose 6-phosphate. D-Fructose 1,6-bisphosphate + H2O <=> D-Fructose 6-phosphate + Orthophosphate (R00762, EC 3.1.3.11). Catalysed by fructose-1,6-bisphosphatase II: glpX (C4N16_04165); fructose-1,6-bisphosphatase III: C4N16_07220.
7) D-Fructose 6-phosphate + D-Glyceraldehyde 3-phosphate <=> D-Erythrose 4-phosphate + D-Xylulose 5-phosphate (R01067, EC 2.2.1.1). Catalysed by transketolase: C4N16_00215, C4N16_00220.
8) D-Erythrose 4-phosphate + Glycerone phosphate <=> Sedoheptulose 1,7-bisphosphate. Sedoheptulose 1,7-bisphosphate <=> Glycerone phosphate + D-Erythrose 4-phosphate (R01829, EC 4.1.2.13). Catalysed by fructose-bisphosphate aldolase, class II: fba.
9) From the product of step 7: D-Erythrose 4-phosphate + D-Fructose 6-phosphate <=> Sedoheptulose 7-phosphate + D-Glyceraldehyde 3-phosphate. Reaction R08575. No gene is listed for this step.
10) From the product of step 8: Sedoheptulose 1,7-bisphosphate <=> Sedoheptulose 7-phosphate. Reaction R01845. No gene is listed for this step.
11) Sedoheptulose 7-phosphate + D-Glyceraldehyde 3-phosphate <=> D-Ribose 5-phosphate + D-Xylulose 5-phosphate (R01641, EC 2.2.1.1). Catalysed by transketolase: C4N16_00215, C4N16_00220.
12) D-Ribose 5-phosphate <=> D-Ribulose 5-phosphate (R01056, EC 5.3.1.6). Catalysed by ribose 5-phosphate isomerase B: rpiB (C4N16_05085).
13) From the product of step 11: D-Xylulose 5-phosphate <=> D-Ribulose 5-phosphate. D-Ribulose 5-phosphate <=> D-Xylulose 5-phosphate (R01529, EC 5.1.3.1). Catalysed by ribulose-phosphate 3-epimerase: C4N16_03360.
14) D-Ribulose 5-phosphate <=> D-Ribulose 1,5-bisphosphate. Reaction R01523. No gene is listed for this step.

Pentose phosphate pathway (Pentose phosphate cycle) (module M00004, partly present)
1) beta-D-Glucose 6-phosphate <=> D-Glucono-1,5-lactone 6-phosphate. Reaction R02736 or R10907. No gene is listed for this step.
2) D-Glucono-1,5-lactone 6-phosphate <=> 6-Phospho-D-gluconate. Reaction R02035. No gene is listed for this step.
3) 6-Phospho-D-gluconate <=> D-Ribulose 5-phosphate. Reaction R01528 or R10221. No gene is listed for this step.
4) D-Ribulose 5-phosphate <=> D-Xylulose 5-phosphate. Reaction R01529 (C4N16_03360), as in step 13 of module M00165.
5) From the product of step 3: D-Ribulose 5-phosphate <=> D-Ribose 5-phosphate. Reaction R01056 (rpiB), as in step 12 of module M00165.
6) D-Ribose 5-phosphate + D-Xylulose 5-phosphate <=> Sedoheptulose 7-phosphate + D-Glyceraldehyde 3-phosphate. Reaction R01641 (C4N16_00215, C4N16_00220), as in step 11 of module M00165.
7) Sedoheptulose 7-phosphate + D-Glyceraldehyde 3-phosphate <=> D-Erythrose 4-phosphate + D-Fructose 6-phosphate. Reaction R08575. No gene is listed for this step.
8) D-Erythrose 4-phosphate + D-Xylulose 5-phosphate <=> D-Fructose 6-phosphate + D-Glyceraldehyde 3-phosphate. Reaction R01067 (C4N16_00215, C4N16_00220), as in step 7 of module M00165.
9) D-Fructose 6-phosphate <=> alpha-D-Glucose 6-phosphate. alpha-D-Glucose 6-phosphate <=> D-Fructose 6-phosphate (R13199, EC 5.3.1.9). Catalysed by glucose-6-phosphate isomerase: C4N16_01535.
10) alpha-D-Glucose 6-phosphate <=> beta-D-Glucose 6-phosphate (R02739, EC 5.3.1.9). Catalysed by glucose-6-phosphate isomerase: C4N16_01535.

Further reactions
  Acetyl-CoA <=> Malonyl-CoA. ATP + Acetyl-CoA + HCO3- <=> ADP + Orthophosphate + Malonyl-CoA (R00742, EC 6.4.1.2). Catalysed by acetyl-CoA carboxylase, biotin carboxylase subunit: accC (C4N16_07790); acetyl-CoA carboxylase carboxyl transferase subunit alpha: C4N16_00050; acetyl-CoA carboxylase carboxyl transferase subunit beta: C4N16_00055; acetyl-CoA carboxylase biotin carboxyl carrier protein: C4N16_07795, C4N16_08270.
  Fumarate <=> (S)-Malate. (S)-Malate <=> Fumarate + H2O (R01082, EC 4.2.1.2). Catalysed by fumarate hydratase subunit alpha: C4N16_05185; fumarate hydratase subunit beta: C4N16_05190.
  Acetoacetyl-CoA <=> Acetyl-CoA. 2 Acetyl-CoA <=> CoA + Acetoacetyl-CoA (R00238, EC 2.3.1.9). Catalysed by acetyl-CoA C-acetyltransferase: C4N16_05400.
  Acetyl-CoA <=> Pyruvate. 2 Reduced ferredoxin + Acetyl-CoA + CO2 + 2 H+ <=> 2 Oxidized ferredoxin + Pyruvate + CoA (R01196, EC 1.2.7.1). Catalysed by pyruvate-ferredoxin/flavodoxin oxidoreductase: nifJ (C4N16_00415), nifJ (C4N16_07975).
  Acetyl-CoA <=> Pyruvate. Pyruvate + CoA + Oxidized flavodoxin <=> Acetyl-CoA + CO2 + Reduced flavodoxin (R10866, EC 1.2.8.1). Catalysed by pyruvate-ferredoxin/flavodoxin oxidoreductase: nifJ.
  Pyruvate <=> Phosphoenolpyruvate. ATP + Pyruvate + Orthophosphate <=> AMP + Phosphoenolpyruvate + Diphosphate (R00206, EC 2.7.9.1). Catalysed by pyruvate, orthophosphate dikinase: C4N16_07225.
  2-Oxoglutarate <=> L-Glutamate. L-Glutamate + NADP+ + H2O <=> 2-Oxoglutarate + Ammonia + NADPH + H+ (R00248, EC 1.4.1.13). Catalysed by glutamate synthase (NADPH) small chain: gltA (C4N16_06300).
  L-Glutamate <=> L-threo-3-Methylaspartate. L-threo-3-Methylaspartate <=> L-Glutamate (R00262, EC 5.4.99.1). Catalysed by methylaspartate mutase sigma subunit: C4N16_07540.
  2-Phospho-D-glycerate <=> Phosphoenolpyruvate. 2-Phospho-D-glycerate <=> Phosphoenolpyruvate + H2O (R00658, EC 4.2.1.11). Catalysed by enolase 1/2/3: C4N16_07115.
  (3S)-3-Hydroxyadipyl-CoA <=> 3-Oxoadipyl-CoA. (3S)-3-Hydroxyadipyl-CoA + NAD+ <=> 3-Oxoadipyl-CoA + NADH + H+ (R06941, EC 1.1.1.157). Catalysed by 3-hydroxybutyryl-CoA dehydrogenase: C4N16_00170.
  Formate + Tetrahydrofolate <=> 10-Formyltetrahydrofolate. Tetrahydrofolate + Formate + ATP <=> ADP + Orthophosphate + 10-Formyltetrahydrofolate (R00943, EC 6.3.4.3). Catalysed by formate--tetrahydrofolate ligase: C4N16_05365.
  10-Formyltetrahydrofolate <=> 5,10-Methenyltetrahydrofolate. 5,10-Methenyltetrahydrofolate + H2O <=> 10-Formyltetrahydrofolate + H+ (R01655, EC 3.5.4.9). Catalysed by methylenetetrahydrofolate dehydrogenase (NADP+) / methenyltetrahydrofolate cyclohydrolase: C4N16_08280.
  5,10-Methenyltetrahydrofolate <=> 5,10-Methylenetetrahydrofolate. 5,10-Methylenetetrahydrofolate + NADP+ <=> 5,10-Methenyltetrahydrofolate + NADPH (R01220, EC 1.5.1.5). Catalysed by methylenetetrahydrofolate dehydrogenase (NADP+) / methenyltetrahydrofolate cyclohydrolase: C4N16_08280.
  (2R)-O-Phospho-3-sulfolactate <=> (2R)-3-Sulfolactate. (2R)-O-Phospho-3-sulfolactate + H2O <=> (2R)-3-Sulfolactate + Orthophosphate (R05789, EC 3.1.3.71). Catalysed by 2-phosphosulfolactate phosphatase: C4N16_05935.
  D-Fructose 6-phosphate <=> D-Fructose 1,6-bisphosphate. ATP + D-Fructose 6-phosphate <=> ADP + D-Fructose 1,6-bisphosphate (R00756, EC 2.7.1.11). Catalysed by 6-phosphofructokinase 1: pfkA (C4N16_00045).
  Sulfite <=> Hydrogen sulfide. Hydrogen sulfide + 3 NADP+ + 3 H2O <=> Sulfite + 3 NADPH + 3 H+ (R00858, EC 1.8.1.2). Catalysed by anaerobic sulfite reductase subunit C: asrC (C4N16_06690); anaerobic sulfite reductase subunit A: C4N16_06680; anaerobic sulfite reductase subunit B: C4N16_06685.
  Pyruvate <=> Phosphoenolpyruvate. ATP + Pyruvate <=> ADP + Phosphoenolpyruvate (R00200, EC 2.7.1.40). Catalysed by pyruvate kinase: C4N16_07120.
  Pyruvate <=> Acetyl-CoA. Acetyl-CoA + Formate <=> CoA + Pyruvate (R00212, EC 2.3.1.54). Catalysed by formate C-acetyltransferase: pflB (C4N16_04815).
  (S)-3-Hydroxybutanoyl-CoA <=> Acetoacetyl-CoA. (S)-3-Hydroxybutanoyl-CoA + NADP+ <=> Acetoacetyl-CoA + NADPH + H+ (R01976, EC 1.1.1.157). Catalysed by 3-hydroxybutyryl-CoA dehydrogenase: C4N16_00170.
  L-Glutamate <=> L-Glutamine. 2 L-Glutamate + NADP+ <=> L-Glutamine + 2-Oxoglutarate + NADPH + H+ (R00114, EC 1.4.1.13). Catalysed by glutamate synthase (NADPH) small chain: gltA.
  L-Glutamate <=> 2-Oxoglutarate. L-Glutamate + NAD+ + H2O <=> 2-Oxoglutarate + Ammonia + NADH + H+ (R00243, EC 1.4.1.2). Catalysed by glutamate dehydrogenase: C4N16_07385.
  L-Glutamate <=> L-Glutamyl-tRNA(Glu). tRNA(Glu) + L-Glutamate + ATP <=> L-Glutamyl-tRNA(Glu) + Diphosphate + AMP (R05578, EC 6.1.1.17). Catalysed by glutamyl-tRNA synthetase: C4N16_07710.
  L-Glutamyl-tRNA(Glu) <=> (S)-4-Amino-5-oxopentanoate. L-Glutamyl-tRNA(Glu) + NADPH + H+ <=> (S)-4-Amino-5-oxopentanoate + tRNA(Glu) + NADP+ (R04109, EC 1.2.1.70). Catalysed by glutamyl-tRNA reductase: C4N16_08180.
  (S)-4-Amino-5-oxopentanoate <=> 5-Aminolevulinate. 5-Aminolevulinate <=> (S)-4-Amino-5-oxopentanoate (R02272, EC 5.4.3.8). Catalysed by glutamate-1-semialdehyde 2,1-aminomutase: hemL (C4N16_08200).
  5-Aminolevulinate <=> Porphobilinogen. 2 5-Aminolevulinate <=> Porphobilinogen + 2 H2O (R00036, EC 4.2.1.24). Catalysed by porphobilinogen synthase: C4N16_08195.
  Porphobilinogen <=> Hydroxymethylbilane. 4 Porphobilinogen + H2O <=> Hydroxymethylbilane + 4 Ammonia (R00084, EC 2.5.1.61). Catalysed by hydroxymethylbilane synthase: hemC (C4N16_08185).
  Hydroxymethylbilane <=> Uroporphyrinogen III. Hydroxymethylbilane <=> Uroporphyrinogen III + H2O (R03165, EC 4.2.1.75). Catalysed by uroporphyrinogen III methyltransferase / synthase: cobA (C4N16_08190).
  Uroporphyrinogen III <=> Precorrin 2. 2 S-Adenosyl-L-methionine + Uroporphyrinogen III <=> 2 S-Adenosyl-L-homocysteine + Precorrin 2 (R03194, EC 2.1.1.107). Catalysed by uroporphyrinogen III methyltransferase / synthase: cobA.
  D-Ribose 5-phosphate <=> 5-Phospho-alpha-D-ribose 1-diphosphate. ATP + D-Ribose 5-phosphate <=> AMP + 5-Phospho-alpha-D-ribose 1-diphosphate (R01049, EC 2.7.6.1). Catalysed by ribose-phosphate pyrophosphokinase: C4N16_03045.
  Glutaconyl-1-CoA <=> Crotonoyl-CoA. Glutaconyl-1-CoA <=> Crotonoyl-CoA + CO2 (R03028, EC 7.2.4.5). Catalysed by glutaconyl-CoA decarboxylase subunit alpha: C4N16_07335; carboxybiotin decarboxylase: C4N16_05270, C4N16_07350; glutaconyl-CoA/methylmalonyl-CoA decarboxylase subunit gamma: C4N16_05265, C4N16_07355; glutaconyl-CoA/methylmalonyl-CoA decarboxylase subunit delta: C4N16_05260, C4N16_07360.
  2-Phospho-D-glycerate <=> 3-Phospho-D-glycerate (R01518, EC 5.4.2.11, 5.4.2.12). Catalysed by 2,3-bisphosphoglycerate-dependent phosphoglycerate mutase: C4N16_01040; 2,3-bisphosphoglycerate-independent phosphoglycerate mutase: C4N16_03140.
  alpha-D-Glucose 6-phosphate <=> beta-D-Fructose 6-phosphate (R02740, EC 5.3.1.9). Catalysed by glucose-6-phosphate isomerase: C4N16_01535.
  Ammonia <=> L-Glutamine. ATP + L-Glutamate + Ammonia <=> ADP + Orthophosphate + L-Glutamine (R00253, EC 6.3.1.2). Catalysed by glutamine synthetase: C4N16_02060.
  Acrylic acid <=> Propenoyl-CoA. Acetyl-CoA + Acrylic acid <=> Acetate + Propenoyl-CoA (R05509, EC 2.8.3.12). Catalysed by glutaconate CoA-transferase, subunit A: C4N16_07345; glutaconate CoA-transferase, subunit B: C4N16_07340.
  3'-Phosphoadenylyl sulfate <=> Adenylyl sulfate. 3'-Phosphoadenylyl sulfate + H2O <=> Adenylyl sulfate + Orthophosphate (R00508, EC 3.1.3.7). Catalysed by bifunctional oligoribonuclease and PAP phosphatase NrnA: C4N16_00400.
  Hydrogen sulfide <=> Sulfite. Sulfite + 3 NADH + 3 H+ <=> Hydrogen sulfide + 3 NAD+ + 3 H2O (R10146). Catalysed by anaerobic sulfite reductase subunit C: asrC; anaerobic sulfite reductase subunit A: C4N16_06680; anaerobic sulfite reductase subunit B: C4N16_06685.
  D-Glucose 1-phosphate <=> UDP-glucose. UTP + D-Glucose 1-phosphate <=> Diphosphate + UDP-glucose (R00289, EC 2.7.7.9). Catalysed by UTP--glucose-1-phosphate uridylyltransferase: galU (C4N16_04300).
  (R)-Lactate <=> Pyruvate. (R)-Lactate + NAD+ <=> Pyruvate + NADH + H+ (R00704, EC 1.1.1.28). Catalysed by D-lactate dehydrogenase: C4N16_01105.
  D-Fructose 1-phosphate <=> Glycerone phosphate. D-Fructose 1-phosphate <=> Glycerone phosphate + D-Glyceraldehyde (R02568, EC 4.1.2.13). Catalysed by fructose-bisphosphate aldolase, class II: fba.
  alpha-D-Glucose <=> beta-D-Glucose (R01602, EC 5.1.3.3). Catalysed by aldose 1-epimerase: C4N16_05535.
  beta-D-Glucose <=> beta-D-Glucose 6-phosphate. ATP + beta-D-Glucose <=> ADP + beta-D-Glucose 6-phosphate (R01600, EC 2.7.1.2). Catalysed by glucokinase: C4N16_03065.
  alpha-D-Glucose <=> alpha-D-Glucose 6-phosphate. ATP + alpha-D-Glucose <=> ADP + alpha-D-Glucose 6-phosphate (R01786, EC 2.7.1.2). Catalysed by glucokinase: C4N16_03065.
  D-Glucose 1-phosphate <=> alpha-D-Glucose 6-phosphate (R00959, EC 5.4.2.2). Catalysed by phosphoglucomutase: C4N16_06780.
  Butanoyl-CoA <=> Crotonoyl-CoA. Butanoyl-CoA + FAD <=> FADH2 + Crotonoyl-CoA (R01175, EC 1.3.8.1). Catalysed by butyryl-CoA dehydrogenase: C4N16_04635.
  L-Threonine <=> Glycine. L-Threonine <=> Glycine + Acetaldehyde (R00751, EC 4.1.2.48). Catalysed by threonine aldolase: C4N16_07070.
  (S)-Lactate <=> Pyruvate. (S)-Lactate + NAD+ <=> Pyruvate + NADH + H+ (R00703, EC 1.1.1.27). Catalysed by L-lactate dehydrogenase: C4N16_00625.
  N-Succinyl-LL-2,6-diaminoheptanedioate <=> LL-2,6-Diaminoheptanedioate. N-Succinyl-LL-2,6-diaminoheptanedioate + H2O <=> Succinate + LL-2,6-Diaminoheptanedioate (R02734, EC 3.5.1.18). Catalysed by succinyl-diaminopimelate desuccinylase: C4N16_03425.
  LL-2,6-Diaminoheptanedioate <=> meso-2,6-Diaminoheptanedioate (R02735, EC 5.1.1.7). Catalysed by diaminopimelate epimerase: C4N16_07955.
  D-Allose 6-phosphate <=> D-Allulose 6-phosphate (R09030, EC 5.3.1.6). Catalysed by ribose 5-phosphate isomerase B: rpiB.
  3-Hydroxy-5-oxohexanoate <=> 3-Hydroxy-5-oxohexanoyl-CoA. 3-Hydroxy-5-oxohexanoate + Acetyl-CoA <=> 3-Hydroxy-5-oxohexanoyl-CoA + Acetate (R07832, EC 2.8.3.8). Catalysed by acetate CoA/acetoacetate CoA-transferase alpha subunit: C4N16_03295; acetate CoA/acetoacetate CoA-transferase beta subunit: C4N16_03300.

Modules complete in this genome
  Phosphate acetyltransferase-acetate kinase pathway, acetyl-CoA => acetate (M00579)
